One subsystem of KBase model GCF_000284615.1, a genome-scale metabolic model of Marinobacter nauticus ATCC 49840: 19 reactions and 19 genes.
The model file names no subsystems; reactions are grouped by the subsystem or pathway that their identifiers have in BiGG, VMH, KEGG or MetaCyc, so a group may be only a fragment of its pathway.

1. ATP:shikimate 3-phosphotransferase, EC 2.7.1.71
   ATP + Shikimate <-> ADP + H+ + 3-phosphoshikimate  (cytosol)
   Genes: aroK and MARHY_RS06150

2. Phosphoenolpyruvate:3-phosphoshikimate 5-O-(1-carboxyvinyl)-transferase, EC 2.5.1.19
   Phosphoenolpyruvate + 3-phosphoshikimate <-> Phosphate + 5-O--1-Carboxyvinyl-3-phosphoshikimate  (cytosol)
   Genes: MARHY_RS10715

3. 5-O-(1-Carboxyvinyl)-3-phosphoshikimate phosphate-lyase (chorismate-forming), EC 4.2.3.5
   5-O--1-Carboxyvinyl-3-phosphoshikimate -> Phosphate + Chorismate  (cytosol)
   Genes: aroC

4. Chorismate pyruvate-lyase (amino-accepting), EC 4.1.3.27
   L-Glutamine + Chorismate -> Pyruvate + L-Glutamate + H+ + Anthranilate  (cytosol)
   Genes: trpE and MARHY_RS16280

5. N-(5-Phospho-D-ribosyl)anthranilate:pyrophosphate phosphoribosyl-transferase, EC 2.4.2.18
   Anthranilate + PRPP -> PPi + H+ + N-5-phosphoribosyl-anthranilate  (cytosol)
   Genes: trpD

6. N-(5-Phospho-beta-D-ribosyl)anthranilate ketol-isomerase, EC 5.3.1.24
   N-5-phosphoribosyl-anthranilate <-> 1-(2-carboxyphenylamino)-1-deoxyribulose 5-phosphate  (cytosol)
   Genes: MARHY_RS08290

7. 1-(2-Carboxyphenylamino)-1-deoxy-D-ribulose-5-phosphate carboxy-lyase(cyclizing), EC 4.1.1.48
   H+ + 1-(2-carboxyphenylamino)-1-deoxyribulose 5-phosphate -> H2O + CO2 + Indoleglycerol phosphate  (cytosol)
   Genes: trpC

8. (1S,2R)-1-C-(indol-3-yl)glycerol 3-phosphate D-glyceraldehyde-3-phosphate-lyase, EC 4.1.2.8, 4.2.1.20
   Indoleglycerol phosphate <-> Glyceraldehyde3-phosphate + indol  (cytosol)
   Genes: trpB and trpA

9. L-serine hydro-lyase (adding indole; L-tryptophan-forming), EC 4.2.1.122, 4.2.1.20
   L-Serine + indol -> H2O + L-Tryptophan  (cytosol)
   Genes: trpB and trpA

10. chorismate pyruvate-lyase (amino-accepting; anthranilate-forming), EC 4.1.3.27
   NH3 + Chorismate -> H2O + Pyruvate + H+ + Anthranilate  (cytosol)
   Genes: MARHY_RS16280 and trpE

11. Chorismate pyruvatemutase, EC 5.4.99.5
   Chorismate -> Prephenate  (cytosol)

12. Prephenate:NAD+ oxidoreductase(decarboxylating), EC 1.3.1.12
   NAD + Prephenate -> NADH + CO2 + p-hydroxyphenylpyruvate  (cytosol)
   Genes: MARHY_RS10715

13. Prephenate:NADP+ oxidoreductase(decarboxylating), EC 1.3.1.13
   NADP + Prephenate -> NADPH + CO2 + p-hydroxyphenylpyruvate  (cytosol)
   Genes: MARHY_RS10715

14. prephenate hydro-lyase (decarboxylating; phenylpyruvate-forming), EC 4.2.1.51, 4.2.1.91
   H+ + Prephenate -> H2O + CO2 + Phenylpyruvate  (cytosol)
   Genes: pheA

15. L-arogenate:2-oxoglutarate aminotransferase, EC 2.6.1.57, 2.6.1.78
   Oxaloacetate + Pretyrosine <-> L-Aspartate + Prephenate  (cytosol)
   Genes: hisC

16. Shikimate:NADP+ 3-oxidoreductase, EC 1.1.1.25, 1.1.1.282
   NADP + Shikimate <-> NADPH + H+ + 3-Dehydroshikimate  (cytosol)
   Genes: aroE

17. Phosphoenolpyruvate:D-erythrose-4-phosphate C-(1-carboxyvinyl)transferase (phosphate hydrolysing, 2-carboxy-2-oxoethyl-forming), EC 2.5.1.54, 4.1.2.15
   H2O + Phosphoenolpyruvate + D-Erythrose4-phosphate -> Phosphate + DAHP  (cytosol)
   Genes: MARHY_RS06610 and MARHY_RS16120 and MARHY_RS08360

18. 2-Dehydro-3-deoxy-D-arabino-heptonate 7-phosphate phosphate-lyase (cyclyzing), EC 4.2.3.4
   DAHP -> Phosphate + 5-Dehydroquinate  (cytosol)
   Genes: aroB

19. 3-Dehydroquinate hydro-lyase, EC 4.2.1.10
   5-Dehydroquinate -> H2O + 3-Dehydroshikimate  (cytosol)
   Genes: aroQ

Genes: trpB, trpA, aroK, MARHY_RS06150, MARHY_RS10715, aroB, trpE, MARHY_RS16280, aroE, pheA, aroC, hisC, MARHY_RS08290, trpD, aroQ, MARHY_RS06610, MARHY_RS16120, MARHY_RS08360, trpC

Subsystem: Phenylalanine, tyrosine and tryptophan biosynthesis